Degradation of flavonoids - Erwinia pyrifoliae Ep1/96
KEGG pathway epy00946
Organism: Erwinia pyrifoliae Ep1/96 (Prokaryotes > Bacteria > Enterobacteria > Erwinia)
Genes are placed on KEGG's reference pathway by orthology. The organism may not use every step.
Class: Metabolism > Biosynthesis of other secondary metabolites

Flavonoids are polyphenolic compounds with the C6-C3-C6 skeleton structure. Natural flavonoids, including their O-glycoside and C-glycoside forms, are synthesized as plant secondary metabolites and thus ubiquitously found in foods of plant origin. Because of the potential health benefits of dietary flavonoids, there has been much interest in characterizing the involvement of gut microbiome and identifying key metabolites and their interactions. For example, equol metabolized from soy products is known to have estrogenic activity.

Reactions:
- Daidzin => Daidzein. Daidzin + H2O <=> Daidzein + beta-D-Glucose (R13051, EC 3.2.1.21). Catalysed by beta-glucosidase: bglX (EpC_23740).
- Genistin => Genistein. Genistin + H2O <=> Genistein + beta-D-Glucose (R13052, EC 3.2.1.21). Catalysed by beta-glucosidase: bglX.
- Isoquercitrin => Quercetin. Isoquercitrin + H2O <=> Quercetin + beta-D-Glucose (R13065, EC 3.2.1.21). Catalysed by beta-glucosidase: bglX.
- Naringenin 7-O-beta-D-glucoside => Naringenin. Naringenin 7-O-beta-D-glucoside + H2O <=> Naringenin + beta-D-Glucose (R13081, EC 3.2.1.21). Catalysed by beta-glucosidase: bglX.
